Valine, leucine, and isoleucine metabolism in an organism or community that the file does not name
Subsystem of MegaModel for ASV00192 from 2 GCFs (ModelSEED/ProjectNotebooks), a genome-scale metabolic model of an organism or community that the file does not name. It holds 21 reactions and 15 genes.
The model file names no subsystems; reactions are grouped by the subsystem or pathway that their identifiers have in BiGG, VMH, KEGG or MetaCyc, so a group may be only a fragment of its pathway.

reaction | equation | compartment | EC | gene rule | PMID
(R)-2,3-Dihydroxy-3-methylpentanoate:NADP+ oxidoreductase | (R)-2,3-Dihydroxy-3-methylpentanoate + Nicotinamide adenine dinucleotide phosphate <-> (R)-3-Hydroxy-3-methyl-2-oxopentanoate + proton + Nicotinamide adenine dinucleotide phosphate - reduced | cytosol | 1.1.1.86 | g.2253.peg.2056 or g.2253.peg.2056 | -
(S)-2-Aceto-2-hydroxybutanoate isomerase | (S)-2-Aceto-2-hydroxybutanoate <-> (R)-3-Hydroxy-3-methyl-2-oxopentanoate | cytosol | 1.1.1.86, 5.4.99.3 | g.2253.peg.2056 or g.2253.peg.2056 | -
(S)-2-methylbutanoyl-CoA:enzyme N6-(dihydrolipoyl)lysine S-(2-methylbutanoyl)transferase | dihydrolipoamide + 2-methylbutanoyl-CoA(4-) <-> S-(2-Methylbutanoyl)-dihydrolipoamide + Coenzyme A | cytosol | 2.3.1.168 | g.2253.peg.1187 | -
3-methylbutanoyl-CoA:enzyme N6-(dihydrolipoyl)lysine | Isovaleryl-CoA + dihydrolipoamide <-> S-(2-Methylbutanoyl)-dihydrolipoamide + Coenzyme A | cytosol | 2.3.1.168 | g.2253.peg.1187 | -
3-hydroxyisobutyryl-CoA hydrolase | (S)-3-Hydroxyisobutyryl-CoA + Water -> 3-hydroxy-2-methylpropanoate + Coenzyme A + proton | cytosol | 3.1.2.4 | g.2253.peg.277 or g.2253.peg.277 | -
dihydroxy-acid dehydratase (2,3-dihydroxy-3-methylbutanoate) | (R)-2,3-Dihydroxy-3-methylbutanoate -> 3-methyl-2-oxobutanoate + Water | cytosol | 4.2.1.9 | 553206.4.883.peg | -
3-methyl-2-oxobutanoate synthase | 3-Carboxy-3-hydroxy-4-methylpentanoate + Coenzyme A + proton <-> 3-methyl-2-oxobutanoate + Acetyl-CoA + Water | cytosol | 2.3.3.13, 4.1.3.12 | 553206.4.476.peg | -
Valine Transaminase | L-valine + 2-Oxoglutarate <-> 3-methyl-2-oxobutanoate + L-glutamate | cytosol | 2.6.1.42, 2.6.1.6 | 553206.4.1661_18.peg | -
Isoleucine Transaminase | L-isoleucine + 2-Oxoglutarate <-> 3-methyl-2-oxopentanoate + L-glutamate | cytosol | 2.6.1.42 | 553206.4.1661_18.peg | -
Leucine Transaminase | 2-Oxoglutarate + L-leucine <-> 4-methyl-2-oxopentanoate + L-glutamate | cytosol | 2.6.1.42, 2.6.1.6, 2.6.1.67 | 553206.4.1661_18.peg | -
Dihydroxy-acid dehydratase (2,3-dihydroxy-3-methylpentanoate) | (R)-2,3-Dihydroxy-3-methylpentanoate -> 3-methyl-2-oxopentanoate + Water | cytosol | 4.2.1.9 | 553206.4.883.peg | -
2-methylpropanoyl-coa[c]:enzyme N6-(dihydrolipoyl)lysine | isobutyryl-CoA(4-) + dihydrolipoamide <-> S-(2-Methylpropanoyl)-dihydrolipoamide + Coenzyme A | cytosol | 2.3.1.168 | g.2253.peg.1187 | -
3-isopropylmalate dehydrogenase (EC 1.1.1.85) | 3-Carboxy-2-hydroxy-4-methylpentanoate + Nicotinamide adenine dinucleotide <-> 3-Carboxy-4-methyl-2-oxopentanoate + proton + Nicotinamide adenine dinucleotide - reduced | cytosol | 1.1.1.85 | 553206.4.892.peg | -
3-isopropylmalate dehydratase | 3-Carboxy-2-hydroxy-4-methylpentanoate <-> 2-Isopropylmaleate + Water | cytosol | 4.2.1.33 | 553206.4.909_15.peg or 553206.4.910_16.peg | -
2-isopropylmalate hydratase | 2-Isopropylmaleate + Water <-> 3-Carboxy-3-hydroxy-4-methylpentanoate | cytosol | 4.2.1.33 | 553206.4.909_15.peg or 553206.4.910_16.peg | -
ketol-acid reductoisomerase (2,3-dihydroxy-3-methylbutanoate) | (R)-2,3-Dihydroxy-3-methylbutanoate + Nicotinamide adenine dinucleotide phosphate <-> (S)-2-Acetolactate + proton + Nicotinamide adenine dinucleotide phosphate - reduced | cytosol | 1.1.1.86 | 553206.4.888.peg | -
(S)-2-Acetolactate isomerase | (S)-2-Acetolactate <-> 2-Oxo-3-hydroxyisovalerate | cytosol | 5.4.99.3, 1.1.1.86 | 553206.4.888.peg | -
ketol-acid reductoisomerase (2,3-dihydroxy-3-methylbutanoate) | (R)-2,3-Dihydroxy-3-methylbutanoate + Nicotinamide adenine dinucleotide phosphate <-> 2-Oxo-3-hydroxyisovalerate + proton + Nicotinamide adenine dinucleotide phosphate - reduced | cytosol | 1.1.1.86 | 553206.4.888.peg | -
L-Threonine Deaminase | L-threonine -> 2-Oxobutanoate + Ammonium | cytosol | 4.3.1.19 | 553206.4.1592_3.peg | -
(S)-2-Aceto-2-hydroxybutanoate pyruvate-lyase (carboxylating) | 2-Oxobutanoate + Hydroxy ethyl Thiamin diphosphate <-> (S)-2-Aceto-2-hydroxybutanoate + Thiamine diphosphate | cytosol | 2.2.1.6 | 553206.4.885_6.peg or 553206.4.886_6.peg or 553206.4.887_7.peg | -
Lipoamide synthase | S-Acetyldihydrolipoamide + Thiamine diphosphate -> Hydroxy ethyl Thiamin diphosphate + lipoamide | cytosol | 1.2.4.1 | g.2253.peg.580 | -